# Cardiolipin Biosynthesis CL(i-13:0/14:0/17:0/i-21:0) (PW316152)

Organism: Mus musculus
Category: Metabolic
Propagated by homology from PW233100

## Reactions among these elements
1. Dihydroxyacetone phosphate + NADH => Glycerol 3-phosphate + NAD; enzyme: Glycerol-3-phosphate dehydrogenase [NAD(+)], cytoplasmic (Gpd1)
2. Isotridecanoyl-CoA + Glycerol 3-phosphate => Coenzyme A + LysoPA(i-13:0/0:0); enzyme: Glycerol-3-phosphate acyltransferase

## Proteins
Glycerol-3-phosphate dehydrogenase [NAD(+)], cytoplasmic (Gpd1, P13707); Glycerol-3-phosphate dehydrogenase [NAD(+)], cytoplasmic (Gpd1, Q5DTS5); 1-Acyl-sn-glycerol-3-phosphate acyltransferase epsilon (Agpat5, Q9D1E8); 1-acyl-sn-glycerol-3-phosphate acyltransferase epsilon (Agpat5, Q8CGN6); Phosphatidate cytidylyltransferase 2 (Cds2, Q99L43); Phosphatidate cytidylyltransferase 2 (Cds2, Q6NSU1); CDP-diacylglycerol--glycerol-3-phosphate 3-phosphatidyltransferase, mitochondrial (Pgs1, Q8BHF7); CDP-diacylglycerol--glycerol-3-phosphate 3-phosphatidyltransferase, mitochondrial (Pgs1, Q8R4R7); Phosphatidylglycerophosphatase and protein-tyrosine phosphatase 1 (Ptpmt1, Q66GT5); Phosphatidylglycerophosphatase and protein-tyrosine phosphatase 1 (Ptpmt1, Q9D622); Glycerol-3-phosphate acyltransferase; Cardiolipin synthase

## Genes in the diagram
Gpam, Crls1

## Metabolites
Coenzyme A; Cytidine monophosphate; Cytidine triphosphate; Dihydroxyacetone phosphate; Glycerol 3-phosphate; Hydrogen Ion; Isotridecanoyl-CoA; LysoPA(i-13:0/0:0); NAD; NADH; PG(16:0/16:0); Phosphate; Pyrophosphate; Tetradecanoyl-CoA ; Water

## Description
Cardiolipin (CL) is an important component of the inner mitochondrial membrane where it constitutes about 20% of the total lipid composition. It is essential for the optimal function of numerous enzymes that are involved in mitochondrial energy metabolism (Wikipedia). Cardiolipin biosynthesis occurs mainly in the mitochondria, but there also exists an alternative synthesis route for CDP-diacylglycerol that takes place in the endoplasmic reticulum. This second route may supplement this pathway. All membrane-localized enzymes are coloured dark green in the image. First, dihydroxyacetone phosphate (or glycerone phosphate) from glycolysis is used by the cytosolic enzyme glycerol-3-phosphate dehydrogenase [NAD(+)] to synthesize sn-glycerol 3-phosphate. Second, the mitochondrial outer membrane enzyme glycerol-3-phosphate acyltransferase esterifies an acyl-group to the sn-1 position of sn-glycerol 3-phosphate to form 1-acyl-sn-glycerol 3-phosphate (lysophosphatidic acid or LPA). Third, the enzyme 1-acyl-sn-glycerol-3-phosphate acyltransferase converts LPA into phosphatidic acid (PA or 1,2-diacyl-sn-glycerol 3-phosphate) by esterifying an acyl-group to the sn-2 position of the glycerol backbone. PA is then transferred to the inner mitochondrial membrane to continue cardiolipin synthesis. Fourth, magnesium-dependent phosphatidate cytidylyltransferase catalyzes the conversion of PA into CDP-diacylglycerol. Fifth, CDP-diacylglycerol--glycerol-3-phosphate 3-phosphatidyltransferase synthesizes phosphatidylglycerophosphate (PGP). Sixth, phosphatidylglycerophosphatase and protein-tyrosine phosphatase dephosphorylates PGP to form phosphatidylglycerol (PG). Last, cardiolipin synthase catalyzes the synthesis of cardiolipin by transferring a phosphatidyl group from a second CDP-diacylglycerol to PG. It requires a divalent metal cation cofactor.